SRR22360831_bin.3 (ParkinsonLab/Chicken_microbiome): L-lysine degradation X
Organism: an organism or community that the file does not name
4 reactions and 2 genes.
The model file names no subsystems; reactions are grouped by the subsystem or pathway that their identifiers have in BiGG, VMH, KEGG or MetaCyc, so a group may be only a fragment of its pathway.

reaction | equation | compartment | EC | gene rule | PMID
3-aminopropanal:NAD+ oxidoreductase | 2 H+ + NADH + beta-Alanine <=> H2O + NAD + 3-Aminopropanal | cytosol | 1.2.1.3, 1.1.1.70 | k141_103231_2168_744 or k141_8208_1783_623 | -
glutarate-semialdehyde:NAD+ oxidoreductase | H2O + NAD + 5-Oxopentanoate <=> 2 H+ + NADH + Glutarate | cytosol | 1.2.1.20 | k141_103231_2168_744 | -
4-aminobutanal:NAD+ 1-oxidoreductase | H2O + NAD + 4-Aminobutanal => 2 H+ + NADH + GABA | cytosol | 1.2.1.3, 1.1.1.70 | k141_103231_2168_744 or k141_8208_1783_623 | -
1-pyrroline dehydrogenase | 2 H2O + NAD + 1-Pyrroline => 2 H+ + NADH + GABA | cytosol | 1.2.1.19, 1.5.1.35 | k141_103231_2168_744 | -